One subsystem of Idiomarina loihiensis L2TR (ModelSEED/ProjectNotebooks), a genome-scale metabolic model of Idiomarina loihiensis L2TR: 24 reactions and 18 genes.
The model file names no subsystems; reactions are grouped by the subsystem or pathway that their identifiers have in BiGG, VMH, KEGG or MetaCyc, so a group may be only a fragment of its pathway.

1. L-Proline:NADP+ 5-oxidoreductase, EC 1.5.1.2
   L-Proline + NADP <=> NADPH + H+ + 1-Pyrroline-5-carboxylate  (cytosol)
   Genes: peg_1982

2. L-Proline:NAD+ 5-oxidoreductase, EC 1.5.1.2
   L-Proline + NAD <=> NADH + H+ + 1-Pyrroline-5-carboxylate  (cytosol)
   Genes: peg_1982

3. Proline dehydrogenase, EC 1.5.99.8
   FAD + L-Proline <=> FADH2 + 1-Pyrroline-5-carboxylate  (cytosol)
   Genes: peg_1968

4. N2-Acetyl-L-ornithine:2-oxoglutarate aminotransferase, EC 2.6.1.11
   2-Oxoglutarate + N-Acetylornithine <=> 2-Acetamido-5-oxopentanoate + L-Glutamate  (cytosol)
   Genes: peg_2305

5. N2-succinyl-L-ornithine:2-oxoglutarate 5-aminotransferase, EC 2.6.1.13, 2.6.1.81
   N2-Succinyl-L-ornithine + 2-Oxoglutarate <=> N-Succinyl-L-glutamate 5-semialdehyde + L-Glutamate  (cytosol)
   Genes: peg_2305

6. ATP:L-glutamate 5-phosphotransferase, EC 2.7.2.11
   ATP + H+ + L-Glutamate <=> L-Glutamyl 5-phosphate + ADP  (cytosol)
   Genes: peg_1992

7. L-Glutamate-5-semialdehyde:NADP+ 5-oxidoreductase (phosphorylationg), EC 1.2.1.41
   NADPH + L-Glutamyl 5-phosphate => L-Glutamate5-semialdehyde + NADP + Phosphate  (cytosol)
   Genes: peg_1993

8. L-glutamate 5-semialdehyde dehydratase (spontaneous)
   L-Glutamate5-semialdehyde => H2O + H+ + 1-Pyrroline-5-carboxylate  (cytosol)
   Genes: none (spontaneous)

9. L-Glutamate 5-semialdehyde:NAD+ oxidoreductase, EC 1.2.1.88, 1.5.1.12
   H2O + L-Glutamate5-semialdehyde + NAD <=> NADH + 2 H+ + L-Glutamate  (cytosol)
   Genes: peg_1968

10. Acetyl-CoA:L-glutamate N-acetyltransferase, EC 2.3.1.1
   Acetyl-CoA + L-Glutamate => N-Acetyl-L-glutamate + H+ + CoA  (cytosol)
   Genes: peg_577

11. ATP:N-acetyl-L-glutamate 5-phosphotransferase, EC 2.7.2.8
   N-Acetyl-L-glutamate + ATP + H+ <=> ADP + n-acetylglutamyl-phosphate  (cytosol)
   Genes: peg_550

12. N-Acetyl-L-glutamate-5-semialdehyde:NADP+ 5-oxidoreductase, EC 1.2.1.38
   NADPH + n-acetylglutamyl-phosphate => 2-Acetamido-5-oxopentanoate + NADP + Phosphate  (cytosol)
   Genes: peg_549

13. N-succinyl-L-glutamate amidohydrolase, EC 3.5.1.96
   H2O + N-Succinyl-L-glutamate <=> Succinate + L-Glutamate  (cytosol)
   Genes: peg_1464

14. N-succinyl-L-glutamate 5-semialdehyde:NAD+ oxidoreductase, EC 1.2.1.-, 1.2.1.71
   H2O + N-Succinyl-L-glutamate 5-semialdehyde + NAD <=> NADH + N-Succinyl-L-glutamate + 2 H+  (cytosol)
   Genes: peg_2303

15. 4-aminobutanal:NAD+ 1-oxidoreductase, EC 1.2.1.-, 1.2.1.19, 1.2.1.3
   H2O + NAD + 4-Aminobutanal <=> NADH + 2 H+ + GABA  (cytosol)
   Genes: peg_1069

16. 4-Aminobutyraldehyde:NAD+ oxidoreductase, EC 1.2.1.3
   H2O + 4-Aminobutanal + NADP <=> NADPH + 2 H+ + GABA  (cytosol)
   Genes: peg_1069

17. trans-4-Hydroxy-L-proline:NAD+ oxidoreductase, EC 1.5.-.-
   FAD + trans-4-Hydroxy-L-proline <=> 3-Hydroxy-L-1-pyrroline-5-carboxylate + FADH2  (cytosol)
   Genes: peg_1968

18. succinyl-CoA:L-arginine N2-succinyltransferase, EC 2.3.1.109
   L-Arginine + Succinyl-CoA => N2-Succinyl-L-arginine + H+ + CoA  (cytosol)
   Genes: peg_2304

19. N2-succinyl-L-arginine iminohydrolase (decarboxylating), EC 2.6.1.69, 3.5.3.23
   2 H2O + N2-Succinyl-L-arginine + 2 H+ => 2 NH3 + N2-Succinyl-L-ornithine + CO2  (cytosol)
   Genes: peg_370

20. L-Arginine carboxy-lyase, EC 4.1.1.19
   L-Arginine + H+ => Agmatine + CO2  (cytosol)
   Genes: peg_1333

21. Agmatine amidinohydrolase, EC 3.5.3.11
   H2O + Agmatine <=> Putrescine + Urea  (cytosol)
   Genes: peg_1332

22. N2-Acetyl-L-ornithine amidohydrolase, EC 3.5.1.14, 3.5.1.16
   H2O + N-Acetylornithine <=> Ornithine + Acetate  (cytosol)
   Genes: peg_548

23. Carbamoyl-phosphate:L-ornithine carbamoyltransferase, EC 2.1.3.3
   Ornithine + Carbamoylphosphate => Phosphate + 2 H+ + Citrulline  (cytosol)
   Genes: peg_576

24. Urea-1-carboxylate amidohydrolase, EC 3.5.1.54
   H2O + Allophanate + 3 H+ => 2 NH3 + 2 CO2  (cytosol)
   Genes: peg_1930

Subsystem: Arginine and proline metabolism